Group XV phospholipase A2 (gene PLA2G15, UniProt Q8NCC3, HMDBP00057); also called 1-O-acylceramide synthase, ACS, LCAT-like lysophospholipase, LLPL, LPLA2, Lysophospholipase 3, Lysosomal phospholipase A2 (part 6 of 9)

Organism: Homo sapiens

Associated metabolites
PC(20:4(6Z,8E,10E,14Z)-2OH(5S,12R)/22:2(13Z,16Z)); PC(20:4(6Z,8E,10E,14Z)-2OH(5S,12R)/22:3(10Z,13Z,16Z)); PC(20:4(6Z,8E,10E,14Z)-2OH(5S,12R)/22:4(7Z,10Z,13Z,16Z)); PC(20:4(6Z,8E,10E,14Z)-2OH(5S,12R)/22:5(4Z,7Z,10Z,13Z,16Z)); PC(20:4(6Z,8E,10E,14Z)-2OH(5S,12R)/22:5(7Z,10Z,13Z,16Z,19Z)); PC(20:4(6Z,8E,10E,14Z)-2OH(5S,12R)/22:6(4Z,7Z,10Z,13Z,16Z,19Z)); PC(20:4(6Z,8E,10E,14Z)-2OH(5S,12R)/24:0); PC(20:4(6Z,8E,10E,14Z)-2OH(5S,12R)/24:1(15Z)); PC(20:4(6Z,8E,10E,14Z)-2OH(5S,12R)/2:0); PC(20:4(6Z,8E,10E,14Z)-2OH(5S,12R)/DiMe(11,3)); PC(20:4(6Z,8E,10E,14Z)-2OH(5S,12R)/DiMe(11,5)); PC(20:4(6Z,8E,10E,14Z)-2OH(5S,12R)/DiMe(13,5)); PC(20:4(6Z,8E,10E,14Z)-2OH(5S,12R)/DiMe(9,3)); PC(20:4(6Z,8E,10E,14Z)-2OH(5S,12R)/DiMe(9,5)); PC(20:4(6Z,8E,10E,14Z)-2OH(5S,12R)/P-16:0); PC(20:4(6Z,8E,10E,14Z)-2OH(5S,12R)/P-18:0); PC(20:4(6Z,8E,10E,14Z)-2OH(5S,12R)/P-18:1(11Z)); PC(20:4(6Z,8E,10E,14Z)-2OH(5S,12R)/P-18:1(9Z)); PC(20:4(7E,9E,11Z,13E)-3OH(5S,6R,15S)/14:0); PC(20:4(7E,9E,11Z,13E)-3OH(5S,6R,15S)/14:1(9Z)); PC(20:4(7E,9E,11Z,13E)-3OH(5S,6R,15S)/15:0); PC(20:4(7E,9E,11Z,13E)-3OH(5S,6R,15S)/16:0); PC(20:4(7E,9E,11Z,13E)-3OH(5S,6R,15S)/16:1(9Z)); PC(20:4(7E,9E,11Z,13E)-3OH(5S,6R,15S)/17:0); PC(20:4(7E,9E,11Z,13E)-3OH(5S,6R,15S)/18:0); PC(20:4(7E,9E,11Z,13E)-3OH(5S,6R,15S)/18:1(11Z)); PC(20:4(7E,9E,11Z,13E)-3OH(5S,6R,15S)/18:1(9Z)); PC(20:4(7E,9E,11Z,13E)-3OH(5S,6R,15S)/18:2(9Z,12Z)); PC(20:4(7E,9E,11Z,13E)-3OH(5S,6R,15S)/18:3(6Z,9Z,12Z)); PC(20:4(7E,9E,11Z,13E)-3OH(5S,6R,15S)/18:3(9Z,12Z,15Z)); PC(20:4(7E,9E,11Z,13E)-3OH(5S,6R,15S)/18:4(6Z,9Z,12Z,15Z)); PC(20:4(7E,9E,11Z,13E)-3OH(5S,6R,15S)/20:0); PC(20:4(7E,9E,11Z,13E)-3OH(5S,6R,15S)/20:1(11Z)); PC(20:4(7E,9E,11Z,13E)-3OH(5S,6R,15S)/20:2(11Z,14Z)); PC(20:4(7E,9E,11Z,13E)-3OH(5S,6R,15S)/20:3(5Z,8Z,11Z)); PC(20:4(7E,9E,11Z,13E)-3OH(5S,6R,15S)/20:3(8Z,11Z,14Z)); PC(20:4(7E,9E,11Z,13E)-3OH(5S,6R,15S)/20:4(5Z,8Z,11Z,14Z)); PC(20:4(7E,9E,11Z,13E)-3OH(5S,6R,15S)/20:4(8Z,11Z,14Z,17Z)); PC(20:4(7E,9E,11Z,13E)-3OH(5S,6R,15S)/20:5(5Z,8Z,11Z,14Z,17Z)); PC(20:4(7E,9E,11Z,13E)-3OH(5S,6R,15S)/22:0); PC(20:4(7E,9E,11Z,13E)-3OH(5S,6R,15S)/22:1(13Z)); PC(20:4(7E,9E,11Z,13E)-3OH(5S,6R,15S)/22:2(13Z,16Z)); PC(20:4(7E,9E,11Z,13E)-3OH(5S,6R,15S)/22:3(10Z,13Z,16Z)); PC(20:4(7E,9E,11Z,13E)-3OH(5S,6R,15S)/22:4(7Z,10Z,13Z,16Z)); PC(20:4(7E,9E,11Z,13E)-3OH(5S,6R,15S)/22:5(4Z,7Z,10Z,13Z,16Z)); PC(20:4(7E,9E,11Z,13E)-3OH(5S,6R,15S)/22:5(7Z,10Z,13Z,16Z,19Z)); PC(20:4(7E,9E,11Z,13E)-3OH(5S,6R,15S)/22:6(4Z,7Z,10Z,13Z,16Z,19Z)); PC(20:4(7E,9E,11Z,13E)-3OH(5S,6R,15S)/24:0); PC(20:4(7E,9E,11Z,13E)-3OH(5S,6R,15S)/24:1(15Z)); PC(20:4(7E,9E,11Z,13E)-3OH(5S,6R,15S)/2:0); PC(20:4(7E,9E,11Z,13E)-3OH(5S,6R,15S)/DiMe(11,3)); PC(20:4(7E,9E,11Z,13E)-3OH(5S,6R,15S)/DiMe(11,5)); PC(20:4(7E,9E,11Z,13E)-3OH(5S,6R,15S)/DiMe(13,5)); PC(20:4(7E,9E,11Z,13E)-3OH(5S,6R,15S)/DiMe(9,3)); PC(20:4(7E,9E,11Z,13E)-3OH(5S,6R,15S)/DiMe(9,5)); PC(20:4(7E,9E,11Z,13E)-3OH(5S,6R,15S)/P-16:0); PC(20:4(7E,9E,11Z,13E)-3OH(5S,6R,15S)/P-18:0); PC(20:4(7E,9E,11Z,13E)-3OH(5S,6R,15S)/P-18:1(11Z)); PC(20:4(7E,9E,11Z,13E)-3OH(5S,6R,15S)/P-18:1(9Z)); PC(20:4(8Z,11Z,14Z,17Z)-2OH(5S,6R)/14:0); PC(20:4(8Z,11Z,14Z,17Z)-2OH(5S,6R)/14:1(9Z)); PC(20:4(8Z,11Z,14Z,17Z)-2OH(5S,6R)/15:0); PC(20:4(8Z,11Z,14Z,17Z)-2OH(5S,6R)/16:0); PC(20:4(8Z,11Z,14Z,17Z)-2OH(5S,6R)/16:1(9Z)); PC(20:4(8Z,11Z,14Z,17Z)-2OH(5S,6R)/17:0); PC(20:4(8Z,11Z,14Z,17Z)-2OH(5S,6R)/18:0); PC(20:4(8Z,11Z,14Z,17Z)-2OH(5S,6R)/18:1(11Z)); PC(20:4(8Z,11Z,14Z,17Z)-2OH(5S,6R)/18:1(9Z)); PC(20:4(8Z,11Z,14Z,17Z)-2OH(5S,6R)/18:2(9Z,12Z)); PC(20:4(8Z,11Z,14Z,17Z)-2OH(5S,6R)/18:3(6Z,9Z,12Z)); PC(20:4(8Z,11Z,14Z,17Z)-2OH(5S,6R)/18:3(9Z,12Z,15Z)); PC(20:4(8Z,11Z,14Z,17Z)-2OH(5S,6R)/18:4(6Z,9Z,12Z,15Z)); PC(20:4(8Z,11Z,14Z,17Z)-2OH(5S,6R)/20:0); PC(20:4(8Z,11Z,14Z,17Z)-2OH(5S,6R)/20:1(11Z)); PC(20:4(8Z,11Z,14Z,17Z)-2OH(5S,6R)/20:2(11Z,14Z)); PC(20:4(8Z,11Z,14Z,17Z)-2OH(5S,6R)/20:3(5Z,8Z,11Z)); PC(20:4(8Z,11Z,14Z,17Z)-2OH(5S,6R)/20:3(8Z,11Z,14Z)); PC(20:4(8Z,11Z,14Z,17Z)-2OH(5S,6R)/20:4(5Z,8Z,11Z,14Z)); PC(20:4(8Z,11Z,14Z,17Z)-2OH(5S,6R)/20:4(8Z,11Z,14Z,17Z)); PC(20:4(8Z,11Z,14Z,17Z)-2OH(5S,6R)/20:5(5Z,8Z,11Z,14Z,17Z)); PC(20:4(8Z,11Z,14Z,17Z)-2OH(5S,6R)/22:0); PC(20:4(8Z,11Z,14Z,17Z)-2OH(5S,6R)/22:1(13Z)); PC(20:4(8Z,11Z,14Z,17Z)-2OH(5S,6R)/22:2(13Z,16Z)); PC(20:4(8Z,11Z,14Z,17Z)-2OH(5S,6R)/22:3(10Z,13Z,16Z)); PC(20:4(8Z,11Z,14Z,17Z)-2OH(5S,6R)/22:4(7Z,10Z,13Z,16Z)); PC(20:4(8Z,11Z,14Z,17Z)-2OH(5S,6R)/22:5(4Z,7Z,10Z,13Z,16Z)); PC(20:4(8Z,11Z,14Z,17Z)-2OH(5S,6R)/22:5(7Z,10Z,13Z,16Z,19Z)); PC(20:4(8Z,11Z,14Z,17Z)-2OH(5S,6R)/22:6(4Z,7Z,10Z,13Z,16Z,19Z)); PC(20:4(8Z,11Z,14Z,17Z)-2OH(5S,6R)/24:0); PC(20:4(8Z,11Z,14Z,17Z)-2OH(5S,6R)/24:1(15Z)); PC(20:4(8Z,11Z,14Z,17Z)-2OH(5S,6R)/2:0); PC(20:4(8Z,11Z,14Z,17Z)-2OH(5S,6R)/DiMe(11,3)); PC(20:4(8Z,11Z,14Z,17Z)-2OH(5S,6R)/DiMe(11,5)); PC(20:4(8Z,11Z,14Z,17Z)-2OH(5S,6R)/DiMe(13,5)); PC(20:4(8Z,11Z,14Z,17Z)-2OH(5S,6R)/DiMe(9,3)); PC(20:4(8Z,11Z,14Z,17Z)-2OH(5S,6R)/DiMe(9,5)); PC(20:4(8Z,11Z,14Z,17Z)-2OH(5S,6R)/P-16:0); PC(20:4(8Z,11Z,14Z,17Z)-2OH(5S,6R)/P-18:0); PC(20:4(8Z,11Z,14Z,17Z)-2OH(5S,6R)/P-18:1(11Z)); PC(20:4(8Z,11Z,14Z,17Z)-2OH(5S,6R)/P-18:1(9Z)); PC(20:4(8Z,11Z,14Z,17Z)/18:1(12Z)-2OH(9,10)); PC(20:4(8Z,11Z,14Z,17Z)/18:1(12Z)-O(9S,10R)); PC(20:4(8Z,11Z,14Z,17Z)/18:1(9Z)-O(12,13)); PC(20:4(8Z,11Z,14Z,17Z)/18:2(10E,12Z)+=O(9)); PC(20:4(8Z,11Z,14Z,17Z)/18:2(9Z,11E)+=O(13)); PC(20:4(8Z,11Z,14Z,17Z)/18:3(10,12,15)-OH(9)); PC(20:4(8Z,11Z,14Z,17Z)/18:3(9,11,15)-OH(13)); PC(20:4(8Z,11Z,14Z,17Z)/20:3(5Z,11Z,14Z)-O(8,9)); PC(20:4(8Z,11Z,14Z,17Z)/20:3(5Z,8Z,11Z)-O(14R,15S)); PC(20:4(8Z,11Z,14Z,17Z)/20:3(5Z,8Z,14Z)-O(11S,12R)); PC(20:4(8Z,11Z,14Z,17Z)/20:3(6,8,11)-OH(5)); PC(20:4(8Z,11Z,14Z,17Z)/20:3(8Z,11Z,14Z)-2OH(5,6)); PC(20:4(8Z,11Z,14Z,17Z)/20:3(8Z,11Z,14Z)-O(5,6)); PC(20:4(8Z,11Z,14Z,17Z)/20:4(5E,8Z,12Z,14Z)-OH(11R)); PC(20:4(8Z,11Z,14Z,17Z)/20:4(5Z,7E,11Z,14Z)-OH(9)); PC(20:4(8Z,11Z,14Z,17Z)/20:4(5Z,8Z,10E,14Z)-OH(12S)); PC(20:4(8Z,11Z,14Z,17Z)/20:4(5Z,8Z,11Z,13E)+=O(15)); PC(20:4(8Z,11Z,14Z,17Z)/20:4(5Z,8Z,11Z,13E)-OH(15S)); PC(20:4(8Z,11Z,14Z,17Z)/20:4(5Z,8Z,11Z,14Z)-OH(16R)); PC(20:4(8Z,11Z,14Z,17Z)/20:4(5Z,8Z,11Z,14Z)-OH(17)); PC(20:4(8Z,11Z,14Z,17Z)/20:4(5Z,8Z,11Z,14Z)-OH(18R)); PC(20:4(8Z,11Z,14Z,17Z)/20:4(5Z,8Z,11Z,14Z)-OH(19S)); PC(20:4(8Z,11Z,14Z,17Z)/20:4(5Z,8Z,11Z,14Z)-OH(20)); PC(20:4(8Z,11Z,14Z,17Z)/20:4(6E,8Z,11Z,13E)-2OH(5S,15S)); PC(20:4(8Z,11Z,14Z,17Z)/20:4(6E,8Z,11Z,14Z)+=O(5)); PC(20:4(8Z,11Z,14Z,17Z)/20:4(6E,8Z,11Z,14Z)-OH(5S)); PC(20:4(8Z,11Z,14Z,17Z)/20:4(6Z,8E,10E,14Z)-2OH(5S,12R)); PC(20:4(8Z,11Z,14Z,17Z)/20:4(7E,9E,11Z,13E)-3OH(5S,6R,15S)); PC(20:4(8Z,11Z,14Z,17Z)/20:4(8Z,11Z,14Z,17Z)-2OH(5S,6R)); PC(20:4(8Z,11Z,14Z,17Z)/20:5(5Z,8Z,10E,14Z,17Z)-OH(12)); PC(20:4(8Z,11Z,14Z,17Z)/20:5(5Z,8Z,11Z,14Z,16E)-OH(18)); PC(20:4(8Z,11Z,14Z,17Z)/20:5(5Z,8Z,11Z,14Z,16E)-OH(18R)); PC(20:4(8Z,11Z,14Z,17Z)/20:5(6E,8Z,11Z,14Z,17Z)-OH(5)); PC(20:4(8Z,11Z,14Z,17Z)/20:5(7Z,9Z,11E,13E,17Z)-3OH(5,6,15)); PC(20:4(8Z,11Z,14Z,17Z)/22:5(4Z,7Z,10Z,13Z,19Z)-O(16,17)); PC(20:4(8Z,11Z,14Z,17Z)/22:6(4Z,7Z,10Z,12E,16Z,19Z)-OH(14)); PC(20:4(8Z,11Z,14Z,17Z)/22:6(4Z,7Z,10Z,13E,15E,19Z)-OH(17)); PC(20:4(8Z,11Z,14Z,17Z)/22:6(4Z,7Z,11E,13Z,15E,19Z)-2OH(10S,17)); PC(20:4(8Z,11Z,14Z,17Z)/22:6(4Z,8Z,10Z,13Z,16Z,19Z)-OH(7)); PC(20:4(8Z,11Z,14Z,17Z)/22:6(5Z,7Z,10Z,13Z,16Z,19Z)-OH(4)); PC(20:4(8Z,11Z,14Z,17Z)/22:6(5Z,8E,10Z,13Z,15E,19Z)-2OH(7S, 17S)); PC(20:4(8Z,11Z,14Z,17Z)/5-iso PGF2VI); PC(20:4(8Z,11Z,14Z,17Z)/6 keto-PGF1alpha); PC(20:4(8Z,11Z,14Z,17Z)/LTE4); PC(20:4(8Z,11Z,14Z,17Z)/PGD1); PC(20:4(8Z,11Z,14Z,17Z)/PGD2); PC(20:4(8Z,11Z,14Z,17Z)/PGE1); PC(20:4(8Z,11Z,14Z,17Z)/PGE2); PC(20:4(8Z,11Z,14Z,17Z)/PGF1alpha); PC(20:4(8Z,11Z,14Z,17Z)/PGF2alpha); PC(20:4(8Z,11Z,14Z,17Z)/PGJ2); PC(20:4(8Z,11Z,14Z,17Z)/TXB2); PC(20:5(5Z,8Z,10E,14Z,17Z)-OH(12)/14:0); PC(20:5(5Z,8Z,10E,14Z,17Z)-OH(12)/14:1(9Z)); PC(20:5(5Z,8Z,10E,14Z,17Z)-OH(12)/15:0); PC(20:5(5Z,8Z,10E,14Z,17Z)-OH(12)/16:0); PC(20:5(5Z,8Z,10E,14Z,17Z)-OH(12)/16:1(9Z)); PC(20:5(5Z,8Z,10E,14Z,17Z)-OH(12)/17:0); PC(20:5(5Z,8Z,10E,14Z,17Z)-OH(12)/18:0); PC(20:5(5Z,8Z,10E,14Z,17Z)-OH(12)/18:1(11Z)); PC(20:5(5Z,8Z,10E,14Z,17Z)-OH(12)/18:1(9Z)); PC(20:5(5Z,8Z,10E,14Z,17Z)-OH(12)/18:2(9Z,12Z)); PC(20:5(5Z,8Z,10E,14Z,17Z)-OH(12)/18:3(6Z,9Z,12Z)); PC(20:5(5Z,8Z,10E,14Z,17Z)-OH(12)/18:3(9Z,12Z,15Z)); PC(20:5(5Z,8Z,10E,14Z,17Z)-OH(12)/18:4(6Z,9Z,12Z,15Z)); PC(20:5(5Z,8Z,10E,14Z,17Z)-OH(12)/20:0); PC(20:5(5Z,8Z,10E,14Z,17Z)-OH(12)/20:1(11Z)); PC(20:5(5Z,8Z,10E,14Z,17Z)-OH(12)/20:2(11Z,14Z)); PC(20:5(5Z,8Z,10E,14Z,17Z)-OH(12)/20:3(5Z,8Z,11Z)); PC(20:5(5Z,8Z,10E,14Z,17Z)-OH(12)/20:3(8Z,11Z,14Z)); PC(20:5(5Z,8Z,10E,14Z,17Z)-OH(12)/20:4(5Z,8Z,11Z,14Z)); PC(20:5(5Z,8Z,10E,14Z,17Z)-OH(12)/20:4(8Z,11Z,14Z,17Z)); PC(20:5(5Z,8Z,10E,14Z,17Z)-OH(12)/20:5(5Z,8Z,11Z,14Z,17Z)); PC(20:5(5Z,8Z,10E,14Z,17Z)-OH(12)/22:0); PC(20:5(5Z,8Z,10E,14Z,17Z)-OH(12)/22:1(13Z)); PC(20:5(5Z,8Z,10E,14Z,17Z)-OH(12)/22:2(13Z,16Z)); PC(20:5(5Z,8Z,10E,14Z,17Z)-OH(12)/22:3(10Z,13Z,16Z)); PC(20:5(5Z,8Z,10E,14Z,17Z)-OH(12)/22:4(7Z,10Z,13Z,16Z)); PC(20:5(5Z,8Z,10E,14Z,17Z)-OH(12)/22:5(4Z,7Z,10Z,13Z,16Z)); PC(20:5(5Z,8Z,10E,14Z,17Z)-OH(12)/22:5(7Z,10Z,13Z,16Z,19Z)); PC(20:5(5Z,8Z,10E,14Z,17Z)-OH(12)/22:6(4Z,7Z,10Z,13Z,16Z,19Z)); PC(20:5(5Z,8Z,10E,14Z,17Z)-OH(12)/24:0); PC(20:5(5Z,8Z,10E,14Z,17Z)-OH(12)/24:1(15Z)); PC(20:5(5Z,8Z,10E,14Z,17Z)-OH(12)/2:0); PC(20:5(5Z,8Z,10E,14Z,17Z)-OH(12)/DiMe(11,3)); PC(20:5(5Z,8Z,10E,14Z,17Z)-OH(12)/DiMe(11,5)); PC(20:5(5Z,8Z,10E,14Z,17Z)-OH(12)/DiMe(13,5)); PC(20:5(5Z,8Z,10E,14Z,17Z)-OH(12)/DiMe(9,3)); PC(20:5(5Z,8Z,10E,14Z,17Z)-OH(12)/DiMe(9,5)); PC(20:5(5Z,8Z,10E,14Z,17Z)-OH(12)/P-16:0); PC(20:5(5Z,8Z,10E,14Z,17Z)-OH(12)/P-18:0); PC(20:5(5Z,8Z,10E,14Z,17Z)-OH(12)/P-18:1(11Z)); PC(20:5(5Z,8Z,10E,14Z,17Z)-OH(12)/P-18:1(9Z)); PC(20:5(5Z,8Z,11Z,14Z,16E)-OH(18)/14:0); PC(20:5(5Z,8Z,11Z,14Z,16E)-OH(18)/14:1(9Z)); PC(20:5(5Z,8Z,11Z,14Z,16E)-OH(18)/15:0); PC(20:5(5Z,8Z,11Z,14Z,16E)-OH(18)/16:0); PC(20:5(5Z,8Z,11Z,14Z,16E)-OH(18)/16:1(9Z)); PC(20:5(5Z,8Z,11Z,14Z,16E)-OH(18)/17:0); PC(20:5(5Z,8Z,11Z,14Z,16E)-OH(18)/18:0); PC(20:5(5Z,8Z,11Z,14Z,16E)-OH(18)/18:1(11Z)); PC(20:5(5Z,8Z,11Z,14Z,16E)-OH(18)/18:1(9Z)); PC(20:5(5Z,8Z,11Z,14Z,16E)-OH(18)/18:2(9Z,12Z)); PC(20:5(5Z,8Z,11Z,14Z,16E)-OH(18)/18:3(6Z,9Z,12Z)); PC(20:5(5Z,8Z,11Z,14Z,16E)-OH(18)/18:3(9Z,12Z,15Z)); PC(20:5(5Z,8Z,11Z,14Z,16E)-OH(18)/18:4(6Z,9Z,12Z,15Z)); PC(20:5(5Z,8Z,11Z,14Z,16E)-OH(18)/20:0); PC(20:5(5Z,8Z,11Z,14Z,16E)-OH(18)/20:1(11Z)); PC(20:5(5Z,8Z,11Z,14Z,16E)-OH(18)/20:2(11Z,14Z)); PC(20:5(5Z,8Z,11Z,14Z,16E)-OH(18)/20:3(5Z,8Z,11Z)); PC(20:5(5Z,8Z,11Z,14Z,16E)-OH(18)/20:3(8Z,11Z,14Z)); PC(20:5(5Z,8Z,11Z,14Z,16E)-OH(18)/20:4(5Z,8Z,11Z,14Z)); PC(20:5(5Z,8Z,11Z,14Z,16E)-OH(18)/20:4(8Z,11Z,14Z,17Z)); PC(20:5(5Z,8Z,11Z,14Z,16E)-OH(18)/20:5(5Z,8Z,11Z,14Z,17Z)); PC(20:5(5Z,8Z,11Z,14Z,16E)-OH(18)/22:0); PC(20:5(5Z,8Z,11Z,14Z,16E)-OH(18)/22:1(13Z)); PC(20:5(5Z,8Z,11Z,14Z,16E)-OH(18)/22:2(13Z,16Z)); PC(20:5(5Z,8Z,11Z,14Z,16E)-OH(18)/22:3(10Z,13Z,16Z)); PC(20:5(5Z,8Z,11Z,14Z,16E)-OH(18)/22:4(7Z,10Z,13Z,16Z)); PC(20:5(5Z,8Z,11Z,14Z,16E)-OH(18)/22:5(4Z,7Z,10Z,13Z,16Z)); PC(20:5(5Z,8Z,11Z,14Z,16E)-OH(18)/22:5(7Z,10Z,13Z,16Z,19Z)); PC(20:5(5Z,8Z,11Z,14Z,16E)-OH(18)/22:6(4Z,7Z,10Z,13Z,16Z,19Z)); PC(20:5(5Z,8Z,11Z,14Z,16E)-OH(18)/24:0); PC(20:5(5Z,8Z,11Z,14Z,16E)-OH(18)/24:1(15Z)); PC(20:5(5Z,8Z,11Z,14Z,16E)-OH(18)/2:0); PC(20:5(5Z,8Z,11Z,14Z,16E)-OH(18)/DiMe(11,3)); PC(20:5(5Z,8Z,11Z,14Z,16E)-OH(18)/DiMe(11,5)); PC(20:5(5Z,8Z,11Z,14Z,16E)-OH(18)/DiMe(13,5)); PC(20:5(5Z,8Z,11Z,14Z,16E)-OH(18)/DiMe(9,3)); PC(20:5(5Z,8Z,11Z,14Z,16E)-OH(18)/DiMe(9,5)); PC(20:5(5Z,8Z,11Z,14Z,16E)-OH(18)/P-16:0); PC(20:5(5Z,8Z,11Z,14Z,16E)-OH(18)/P-18:0); PC(20:5(5Z,8Z,11Z,14Z,16E)-OH(18)/P-18:1(11Z)); PC(20:5(5Z,8Z,11Z,14Z,16E)-OH(18)/P-18:1(9Z)); PC(20:5(5Z,8Z,11Z,14Z,16E)-OH(18R)/14:0); PC(20:5(5Z,8Z,11Z,14Z,16E)-OH(18R)/14:1(9Z)); PC(20:5(5Z,8Z,11Z,14Z,16E)-OH(18R)/15:0); PC(20:5(5Z,8Z,11Z,14Z,16E)-OH(18R)/16:0); PC(20:5(5Z,8Z,11Z,14Z,16E)-OH(18R)/16:1(9Z)); PC(20:5(5Z,8Z,11Z,14Z,16E)-OH(18R)/17:0); PC(20:5(5Z,8Z,11Z,14Z,16E)-OH(18R)/18:0); PC(20:5(5Z,8Z,11Z,14Z,16E)-OH(18R)/18:1(11Z)); PC(20:5(5Z,8Z,11Z,14Z,16E)-OH(18R)/18:1(9Z)); PC(20:5(5Z,8Z,11Z,14Z,16E)-OH(18R)/18:2(9Z,12Z)); PC(20:5(5Z,8Z,11Z,14Z,16E)-OH(18R)/18:3(6Z,9Z,12Z)); PC(20:5(5Z,8Z,11Z,14Z,16E)-OH(18R)/18:3(9Z,12Z,15Z)); PC(20:5(5Z,8Z,11Z,14Z,16E)-OH(18R)/18:4(6Z,9Z,12Z,15Z)); PC(20:5(5Z,8Z,11Z,14Z,16E)-OH(18R)/20:0); PC(20:5(5Z,8Z,11Z,14Z,16E)-OH(18R)/20:1(11Z)); PC(20:5(5Z,8Z,11Z,14Z,16E)-OH(18R)/20:2(11Z,14Z)); PC(20:5(5Z,8Z,11Z,14Z,16E)-OH(18R)/20:3(5Z,8Z,11Z)); PC(20:5(5Z,8Z,11Z,14Z,16E)-OH(18R)/20:3(8Z,11Z,14Z)); PC(20:5(5Z,8Z,11Z,14Z,16E)-OH(18R)/20:4(5Z,8Z,11Z,14Z)); PC(20:5(5Z,8Z,11Z,14Z,16E)-OH(18R)/20:4(8Z,11Z,14Z,17Z)); PC(20:5(5Z,8Z,11Z,14Z,16E)-OH(18R)/20:5(5Z,8Z,11Z,14Z,17Z)); PC(20:5(5Z,8Z,11Z,14Z,16E)-OH(18R)/22:0); PC(20:5(5Z,8Z,11Z,14Z,16E)-OH(18R)/22:1(13Z)); PC(20:5(5Z,8Z,11Z,14Z,16E)-OH(18R)/22:2(13Z,16Z)); PC(20:5(5Z,8Z,11Z,14Z,16E)-OH(18R)/22:3(10Z,13Z,16Z)); PC(20:5(5Z,8Z,11Z,14Z,16E)-OH(18R)/22:4(7Z,10Z,13Z,16Z)); PC(20:5(5Z,8Z,11Z,14Z,16E)-OH(18R)/22:5(4Z,7Z,10Z,13Z,16Z)); PC(20:5(5Z,8Z,11Z,14Z,16E)-OH(18R)/22:5(7Z,10Z,13Z,16Z,19Z)); PC(20:5(5Z,8Z,11Z,14Z,16E)-OH(18R)/22:6(4Z,7Z,10Z,13Z,16Z,19Z)); PC(20:5(5Z,8Z,11Z,14Z,16E)-OH(18R)/24:0); PC(20:5(5Z,8Z,11Z,14Z,16E)-OH(18R)/24:1(15Z)); PC(20:5(5Z,8Z,11Z,14Z,16E)-OH(18R)/2:0); PC(20:5(5Z,8Z,11Z,14Z,16E)-OH(18R)/DiMe(11,3)); PC(20:5(5Z,8Z,11Z,14Z,16E)-OH(18R)/DiMe(11,5)); PC(20:5(5Z,8Z,11Z,14Z,16E)-OH(18R)/DiMe(13,5)); PC(20:5(5Z,8Z,11Z,14Z,16E)-OH(18R)/DiMe(9,3)); PC(20:5(5Z,8Z,11Z,14Z,16E)-OH(18R)/DiMe(9,5)); PC(20:5(5Z,8Z,11Z,14Z,16E)-OH(18R)/P-16:0); PC(20:5(5Z,8Z,11Z,14Z,16E)-OH(18R)/P-18:0); PC(20:5(5Z,8Z,11Z,14Z,16E)-OH(18R)/P-18:1(11Z)); PC(20:5(5Z,8Z,11Z,14Z,16E)-OH(18R)/P-18:1(9Z)); PC(20:5(5Z,8Z,11Z,14Z,17Z)/18:1(12Z)-2OH(9,10)); PC(20:5(5Z,8Z,11Z,14Z,17Z)/18:1(12Z)-O(9S,10R)); PC(20:5(5Z,8Z,11Z,14Z,17Z)/18:1(9Z)-O(12,13)); PC(20:5(5Z,8Z,11Z,14Z,17Z)/18:2(10E,12Z)+=O(9)); PC(20:5(5Z,8Z,11Z,14Z,17Z)/18:2(9Z,11E)+=O(13)); PC(20:5(5Z,8Z,11Z,14Z,17Z)/18:3(10,12,15)-OH(9)); PC(20:5(5Z,8Z,11Z,14Z,17Z)/18:3(9,11,15)-OH(13)); PC(20:5(5Z,8Z,11Z,14Z,17Z)/20:3(5Z,11Z,14Z)-O(8,9)); PC(20:5(5Z,8Z,11Z,14Z,17Z)/20:3(5Z,8Z,11Z)-O(14R,15S)); PC(20:5(5Z,8Z,11Z,14Z,17Z)/20:3(5Z,8Z,14Z)-O(11S,12R)); PC(20:5(5Z,8Z,11Z,14Z,17Z)/20:3(6,8,11)-OH(5)); PC(20:5(5Z,8Z,11Z,14Z,17Z)/20:3(8Z,11Z,14Z)-2OH(5,6)); PC(20:5(5Z,8Z,11Z,14Z,17Z)/20:3(8Z,11Z,14Z)-O(5,6)); PC(20:5(5Z,8Z,11Z,14Z,17Z)/20:4(5E,8Z,12Z,14Z)-OH(11R)); PC(20:5(5Z,8Z,11Z,14Z,17Z)/20:4(5Z,7E,11Z,14Z)-OH(9)); PC(20:5(5Z,8Z,11Z,14Z,17Z)/20:4(5Z,8Z,10E,14Z)-OH(12S)); PC(20:5(5Z,8Z,11Z,14Z,17Z)/20:4(5Z,8Z,11Z,13E)+=O(15)); PC(20:5(5Z,8Z,11Z,14Z,17Z)/20:4(5Z,8Z,11Z,13E)-OH(15S)); PC(20:5(5Z,8Z,11Z,14Z,17Z)/20:4(5Z,8Z,11Z,14Z)-OH(16R)); PC(20:5(5Z,8Z,11Z,14Z,17Z)/20:4(5Z,8Z,11Z,14Z)-OH(17)); PC(20:5(5Z,8Z,11Z,14Z,17Z)/20:4(5Z,8Z,11Z,14Z)-OH(18R)); PC(20:5(5Z,8Z,11Z,14Z,17Z)/20:4(5Z,8Z,11Z,14Z)-OH(19S)); PC(20:5(5Z,8Z,11Z,14Z,17Z)/20:4(5Z,8Z,11Z,14Z)-OH(20)); PC(20:5(5Z,8Z,11Z,14Z,17Z)/20:4(6E,8Z,11Z,13E)-2OH(5S,15S)); PC(20:5(5Z,8Z,11Z,14Z,17Z)/20:4(6E,8Z,11Z,14Z)+=O(5)); PC(20:5(5Z,8Z,11Z,14Z,17Z)/20:4(6E,8Z,11Z,14Z)-OH(5S)); PC(20:5(5Z,8Z,11Z,14Z,17Z)/20:4(6Z,8E,10E,14Z)-2OH(5S,12R)); PC(20:5(5Z,8Z,11Z,14Z,17Z)/20:4(7E,9E,11Z,13E)-3OH(5S,6R,15S)); PC(20:5(5Z,8Z,11Z,14Z,17Z)/20:4(8Z,11Z,14Z,17Z)-2OH(5S,6R)); PC(20:5(5Z,8Z,11Z,14Z,17Z)/20:5(5Z,8Z,10E,14Z,17Z)-OH(12)); PC(20:5(5Z,8Z,11Z,14Z,17Z)/20:5(5Z,8Z,11Z,14Z,16E)-OH(18)); PC(20:5(5Z,8Z,11Z,14Z,17Z)/20:5(5Z,8Z,11Z,14Z,16E)-OH(18R)); PC(20:5(5Z,8Z,11Z,14Z,17Z)/20:5(6E,8Z,11Z,14Z,17Z)-OH(5)); PC(20:5(5Z,8Z,11Z,14Z,17Z)/20:5(7Z,9Z,11E,13E,17Z)-3OH(5,6,15)); PC(20:5(5Z,8Z,11Z,14Z,17Z)/22:5(4Z,7Z,10Z,13Z,19Z)-O(16,17)); PC(20:5(5Z,8Z,11Z,14Z,17Z)/22:6(4Z,7Z,10Z,12E,16Z,19Z)-OH(14)); PC(20:5(5Z,8Z,11Z,14Z,17Z)/22:6(4Z,7Z,10Z,13E,15E,19Z)-OH(17)); PC(20:5(5Z,8Z,11Z,14Z,17Z)/22:6(4Z,7Z,11E,13Z,15E,19Z)-2OH(10S,17)); PC(20:5(5Z,8Z,11Z,14Z,17Z)/22:6(4Z,8Z,10Z,13Z,16Z,19Z)-OH(7)); PC(20:5(5Z,8Z,11Z,14Z,17Z)/22:6(5Z,7Z,10Z,13Z,16Z,19Z)-OH(4)); PC(20:5(5Z,8Z,11Z,14Z,17Z)/22:6(5Z,8E,10Z,13Z,15E,19Z)-2OH(7S, 17S)); PC(20:5(5Z,8Z,11Z,14Z,17Z)/5-iso PGF2VI); PC(20:5(5Z,8Z,11Z,14Z,17Z)/6 keto-PGF1alpha); PC(20:5(5Z,8Z,11Z,14Z,17Z)/LTE4); PC(20:5(5Z,8Z,11Z,14Z,17Z)/PGD1); PC(20:5(5Z,8Z,11Z,14Z,17Z)/PGD2); PC(20:5(5Z,8Z,11Z,14Z,17Z)/PGE1); PC(20:5(5Z,8Z,11Z,14Z,17Z)/PGE2); PC(20:5(5Z,8Z,11Z,14Z,17Z)/PGF1alpha); PC(20:5(5Z,8Z,11Z,14Z,17Z)/PGF2alpha); PC(20:5(5Z,8Z,11Z,14Z,17Z)/PGJ2); PC(20:5(5Z,8Z,11Z,14Z,17Z)/TXB2); PC(20:5(6E,8Z,11Z,14Z,17Z)-OH(5)/14:0); PC(20:5(6E,8Z,11Z,14Z,17Z)-OH(5)/14:1(9Z)); PC(20:5(6E,8Z,11Z,14Z,17Z)-OH(5)/15:0); PC(20:5(6E,8Z,11Z,14Z,17Z)-OH(5)/16:0); PC(20:5(6E,8Z,11Z,14Z,17Z)-OH(5)/16:1(9Z)); PC(20:5(6E,8Z,11Z,14Z,17Z)-OH(5)/17:0); PC(20:5(6E,8Z,11Z,14Z,17Z)-OH(5)/18:0); PC(20:5(6E,8Z,11Z,14Z,17Z)-OH(5)/18:1(11Z)); PC(20:5(6E,8Z,11Z,14Z,17Z)-OH(5)/18:1(9Z)); PC(20:5(6E,8Z,11Z,14Z,17Z)-OH(5)/18:2(9Z,12Z)); PC(20:5(6E,8Z,11Z,14Z,17Z)-OH(5)/18:3(6Z,9Z,12Z)); PC(20:5(6E,8Z,11Z,14Z,17Z)-OH(5)/18:3(9Z,12Z,15Z)); PC(20:5(6E,8Z,11Z,14Z,17Z)-OH(5)/18:4(6Z,9Z,12Z,15Z)); PC(20:5(6E,8Z,11Z,14Z,17Z)-OH(5)/20:0); PC(20:5(6E,8Z,11Z,14Z,17Z)-OH(5)/20:1(11Z)); PC(20:5(6E,8Z,11Z,14Z,17Z)-OH(5)/20:2(11Z,14Z)); PC(20:5(6E,8Z,11Z,14Z,17Z)-OH(5)/20:3(5Z,8Z,11Z)); PC(20:5(6E,8Z,11Z,14Z,17Z)-OH(5)/20:3(8Z,11Z,14Z)); PC(20:5(6E,8Z,11Z,14Z,17Z)-OH(5)/20:4(5Z,8Z,11Z,14Z)); PC(20:5(6E,8Z,11Z,14Z,17Z)-OH(5)/20:4(8Z,11Z,14Z,17Z)); PC(20:5(6E,8Z,11Z,14Z,17Z)-OH(5)/20:5(5Z,8Z,11Z,14Z,17Z)); PC(20:5(6E,8Z,11Z,14Z,17Z)-OH(5)/22:0); PC(20:5(6E,8Z,11Z,14Z,17Z)-OH(5)/22:1(13Z)); PC(20:5(6E,8Z,11Z,14Z,17Z)-OH(5)/22:2(13Z,16Z)); PC(20:5(6E,8Z,11Z,14Z,17Z)-OH(5)/22:3(10Z,13Z,16Z)); PC(20:5(6E,8Z,11Z,14Z,17Z)-OH(5)/22:4(7Z,10Z,13Z,16Z)); PC(20:5(6E,8Z,11Z,14Z,17Z)-OH(5)/22:5(4Z,7Z,10Z,13Z,16Z)); PC(20:5(6E,8Z,11Z,14Z,17Z)-OH(5)/22:5(7Z,10Z,13Z,16Z,19Z)); PC(20:5(6E,8Z,11Z,14Z,17Z)-OH(5)/22:6(4Z,7Z,10Z,13Z,16Z,19Z)); PC(20:5(6E,8Z,11Z,14Z,17Z)-OH(5)/24:0); PC(20:5(6E,8Z,11Z,14Z,17Z)-OH(5)/24:1(15Z)); PC(20:5(6E,8Z,11Z,14Z,17Z)-OH(5)/2:0); PC(20:5(6E,8Z,11Z,14Z,17Z)-OH(5)/DiMe(11,3)); PC(20:5(6E,8Z,11Z,14Z,17Z)-OH(5)/DiMe(11,5)); PC(20:5(6E,8Z,11Z,14Z,17Z)-OH(5)/DiMe(13,5)); PC(20:5(6E,8Z,11Z,14Z,17Z)-OH(5)/DiMe(9,3)); PC(20:5(6E,8Z,11Z,14Z,17Z)-OH(5)/DiMe(9,5)); PC(20:5(6E,8Z,11Z,14Z,17Z)-OH(5)/P-16:0); PC(20:5(6E,8Z,11Z,14Z,17Z)-OH(5)/P-18:0); PC(20:5(6E,8Z,11Z,14Z,17Z)-OH(5)/P-18:1(11Z)); PC(20:5(6E,8Z,11Z,14Z,17Z)-OH(5)/P-18:1(9Z)); PC(20:5(7Z,9Z,11E,13E,17Z)-3OH(5,6,15)/14:0); PC(20:5(7Z,9Z,11E,13E,17Z)-3OH(5,6,15)/14:1(9Z)); PC(20:5(7Z,9Z,11E,13E,17Z)-3OH(5,6,15)/15:0); PC(20:5(7Z,9Z,11E,13E,17Z)-3OH(5,6,15)/16:0); PC(20:5(7Z,9Z,11E,13E,17Z)-3OH(5,6,15)/16:1(9Z)); PC(20:5(7Z,9Z,11E,13E,17Z)-3OH(5,6,15)/17:0); PC(20:5(7Z,9Z,11E,13E,17Z)-3OH(5,6,15)/18:0); PC(20:5(7Z,9Z,11E,13E,17Z)-3OH(5,6,15)/18:1(11Z)); PC(20:5(7Z,9Z,11E,13E,17Z)-3OH(5,6,15)/18:1(9Z)); PC(20:5(7Z,9Z,11E,13E,17Z)-3OH(5,6,15)/18:2(9Z,12Z)); PC(20:5(7Z,9Z,11E,13E,17Z)-3OH(5,6,15)/18:3(6Z,9Z,12Z)); PC(20:5(7Z,9Z,11E,13E,17Z)-3OH(5,6,15)/18:3(9Z,12Z,15Z)); PC(20:5(7Z,9Z,11E,13E,17Z)-3OH(5,6,15)/18:4(6Z,9Z,12Z,15Z)); PC(20:5(7Z,9Z,11E,13E,17Z)-3OH(5,6,15)/20:0); PC(20:5(7Z,9Z,11E,13E,17Z)-3OH(5,6,15)/20:1(11Z)); PC(20:5(7Z,9Z,11E,13E,17Z)-3OH(5,6,15)/20:2(11Z,14Z)); PC(20:5(7Z,9Z,11E,13E,17Z)-3OH(5,6,15)/20:3(5Z,8Z,11Z)); PC(20:5(7Z,9Z,11E,13E,17Z)-3OH(5,6,15)/20:3(8Z,11Z,14Z)); PC(20:5(7Z,9Z,11E,13E,17Z)-3OH(5,6,15)/20:4(5Z,8Z,11Z,14Z)); PC(20:5(7Z,9Z,11E,13E,17Z)-3OH(5,6,15)/20:4(8Z,11Z,14Z,17Z)); PC(20:5(7Z,9Z,11E,13E,17Z)-3OH(5,6,15)/20:5(5Z,8Z,11Z,14Z,17Z)); PC(20:5(7Z,9Z,11E,13E,17Z)-3OH(5,6,15)/22:0); PC(20:5(7Z,9Z,11E,13E,17Z)-3OH(5,6,15)/22:1(13Z)); PC(20:5(7Z,9Z,11E,13E,17Z)-3OH(5,6,15)/22:2(13Z,16Z)); PC(20:5(7Z,9Z,11E,13E,17Z)-3OH(5,6,15)/22:3(10Z,13Z,16Z)); PC(20:5(7Z,9Z,11E,13E,17Z)-3OH(5,6,15)/22:4(7Z,10Z,13Z,16Z)); PC(20:5(7Z,9Z,11E,13E,17Z)-3OH(5,6,15)/22:5(4Z,7Z,10Z,13Z,16Z)); PC(20:5(7Z,9Z,11E,13E,17Z)-3OH(5,6,15)/22:5(7Z,10Z,13Z,16Z,19Z)); PC(20:5(7Z,9Z,11E,13E,17Z)-3OH(5,6,15)/22:6(4Z,7Z,10Z,13Z,16Z,19Z)); PC(20:5(7Z,9Z,11E,13E,17Z)-3OH(5,6,15)/24:0); PC(20:5(7Z,9Z,11E,13E,17Z)-3OH(5,6,15)/24:1(15Z)); PC(20:5(7Z,9Z,11E,13E,17Z)-3OH(5,6,15)/2:0); PC(20:5(7Z,9Z,11E,13E,17Z)-3OH(5,6,15)/DiMe(11,3)); PC(20:5(7Z,9Z,11E,13E,17Z)-3OH(5,6,15)/DiMe(11,5)); PC(20:5(7Z,9Z,11E,13E,17Z)-3OH(5,6,15)/DiMe(13,5)); PC(20:5(7Z,9Z,11E,13E,17Z)-3OH(5,6,15)/DiMe(9,3)); PC(20:5(7Z,9Z,11E,13E,17Z)-3OH(5,6,15)/DiMe(9,5)); PC(20:5(7Z,9Z,11E,13E,17Z)-3OH(5,6,15)/P-16:0); PC(20:5(7Z,9Z,11E,13E,17Z)-3OH(5,6,15)/P-18:0); PC(20:5(7Z,9Z,11E,13E,17Z)-3OH(5,6,15)/P-18:1(11Z)); PC(20:5(7Z,9Z,11E,13E,17Z)-3OH(5,6,15)/P-18:1(9Z)); PC(22:0/18:1(12Z)-2OH(9,10)); PC(22:0/18:1(12Z)-O(9S,10R)); PC(22:0/18:1(9Z)-O(12,13)); PC(22:0/18:2(10E,12Z)+=O(9)); PC(22:0/18:2(9Z,11E)+=O(13)); PC(22:0/18:3(10,12,15)-OH(9)); PC(22:0/18:3(9,11,15)-OH(13)); PC(22:0/20:3(5Z,11Z,14Z)-O(8,9)); PC(22:0/20:3(5Z,8Z,11Z)-O(14R,15S)); PC(22:0/20:3(5Z,8Z,14Z)-O(11S,12R)); PC(22:0/20:3(6,8,11)-OH(5)); PC(22:0/20:3(8Z,11Z,14Z)-2OH(5,6)); PC(22:0/20:3(8Z,11Z,14Z)-O(5,6)); PC(22:0/20:4(5E,8Z,12Z,14Z)-OH(11R)); PC(22:0/20:4(5Z,7E,11Z,14Z)-OH(9)); PC(22:0/20:4(5Z,8Z,10E,14Z)-OH(12S)); PC(22:0/20:4(5Z,8Z,11Z,13E)+=O(15)); PC(22:0/20:4(5Z,8Z,11Z,13E)-OH(15S)); PC(22:0/20:4(5Z,8Z,11Z,14Z)-OH(16R)); PC(22:0/20:4(5Z,8Z,11Z,14Z)-OH(17)); PC(22:0/20:4(5Z,8Z,11Z,14Z)-OH(18R)); PC(22:0/20:4(5Z,8Z,11Z,14Z)-OH(19S)); PC(22:0/20:4(5Z,8Z,11Z,14Z)-OH(20)); PC(22:0/20:4(6E,8Z,11Z,13E)-2OH(5S,15S)); PC(22:0/20:4(6E,8Z,11Z,14Z)+=O(5)); PC(22:0/20:4(6E,8Z,11Z,14Z)-OH(5S)); PC(22:0/20:4(6Z,8E,10E,14Z)-2OH(5S,12R)); PC(22:0/20:4(7E,9E,11Z,13E)-3OH(5S,6R,15S)); PC(22:0/20:4(8Z,11Z,14Z,17Z)-2OH(5S,6R)); PC(22:0/20:5(5Z,8Z,10E,14Z,17Z)-OH(12)); PC(22:0/20:5(5Z,8Z,11Z,14Z,16E)-OH(18)); PC(22:0/20:5(5Z,8Z,11Z,14Z,16E)-OH(18R)); PC(22:0/20:5(6E,8Z,11Z,14Z,17Z)-OH(5)); PC(22:0/20:5(7Z,9Z,11E,13E,17Z)-3OH(5,6,15)); PC(22:0/22:5(4Z,7Z,10Z,13Z,19Z)-O(16,17)); PC(22:0/22:6(4Z,7Z,10Z,12E,16Z,19Z)-OH(14)); PC(22:0/22:6(4Z,7Z,10Z,13E,15E,19Z)-OH(17)); PC(22:0/22:6(4Z,7Z,11E,13Z,15E,19Z)-2OH(10S,17)); PC(22:0/22:6(4Z,8Z,10Z,13Z,16Z,19Z)-OH(7)); PC(22:0/22:6(5Z,7Z,10Z,13Z,16Z,19Z)-OH(4)); PC(22:0/22:6(5Z,8E,10Z,13Z,15E,19Z)-2OH(7S, 17S)); PC(22:0/5-iso PGF2VI); PC(22:0/6 keto-PGF1alpha); PC(22:0/LTE4); PC(22:0/PGD1); PC(22:0/PGD2); PC(22:0/PGE1); PC(22:0/PGE2); PC(22:0/PGF1alpha); PC(22:0/PGF2alpha); PC(22:0/PGJ2); PC(22:0/TXB2); PC(22:1(13Z)/18:1(11Z)); PC(22:1(13Z)/18:1(12Z)-2OH(9,10)); PC(22:1(13Z)/18:1(12Z)-O(9S,10R)); PC(22:1(13Z)/18:1(9Z)-O(12,13)); PC(22:1(13Z)/18:2(10E,12Z)+=O(9)); PC(22:1(13Z)/18:2(9Z,11E)+=O(13)); PC(22:1(13Z)/18:3(10,12,15)-OH(9)); PC(22:1(13Z)/18:3(9,11,15)-OH(13)); PC(22:1(13Z)/20:3(5Z,11Z,14Z)-O(8,9)); PC(22:1(13Z)/20:3(5Z,8Z,11Z)-O(14R,15S)); PC(22:1(13Z)/20:3(5Z,8Z,14Z)-O(11S,12R)); PC(22:1(13Z)/20:3(6,8,11)-OH(5)); PC(22:1(13Z)/20:3(8Z,11Z,14Z)-2OH(5,6)); PC(22:1(13Z)/20:3(8Z,11Z,14Z)-O(5,6)); PC(22:1(13Z)/20:4(5E,8Z,12Z,14Z)-OH(11R)); PC(22:1(13Z)/20:4(5Z,7E,11Z,14Z)-OH(9)); PC(22:1(13Z)/20:4(5Z,8Z,10E,14Z)-OH(12S)); PC(22:1(13Z)/20:4(5Z,8Z,11Z,13E)+=O(15)); PC(22:1(13Z)/20:4(5Z,8Z,11Z,13E)-OH(15S))